Cardiolipin Biosynthesis CL(10:0/10:0/24:1(9Z)/28:1(11Z)) (PW003726)

Organism: Saccharomyces cerevisiae S288C
Source: YMDB

Proteins
Probable 1-acyl-sn-glycerol-3-phosphate acyltransferase (SLC1, YDL052C, P33333); Glycerol-3-phosphate O-acyltransferase 1 (GPT1, YBL011W, P32784); Glycerol-3-phosphate O-acyltransferase 2 (GPT2, YKR067W, P36148); Lysophospholipid acyltransferase (ALE1, YOR175C, Q08548); CDP-diacylglycerol--glycerol-3-phosphate 3-phosphatidyltransferase (PGS1, YCL004W, P25578); Phosphatidate cytidylyltransferase (CDS1, YBR029C, P38221); Cardiolipin synthase (CRD1, YDL142C, Q07560); Lipase 5 (TGL5, YOR081C, Q12043); Lipase 4 (TGL4, YKR089C, P36165); Phosphatidylglycerophosphatase GEP4, mitochondrial (GEP4, YHR100C, P38812); Taz1p (N1NWI7); Cld1p (N1P9W4); Mitochondrial distribution and morphology protein 35 (MDM35, YKL053C-A, O60200); Mitochondrial distribution and morphology protein 10 (MDM10, YAL010C, P18409); Maintenance of mitochondrial morphology protein 1 (MMM1, YLL006W, P41800); Mitochondrial distribution and morphology protein 34 (MDM34, YGL219C, P53083); Phosphatidate cytidylyltransferase, mitochondrial (TAM41, YGR046W, P53230); Protein UPS1, mitochondrial (UPS1, YLR193C, Q05776); Lysophosphatidic acid:oleoyl-CoA acyltransferase 1 (LOA1, YPR139C, Q06508); Mitochondrial distribution and morphology protein 12 (MDM12, YOL009C, Q92328)

Metabolites
Coenzyme A; Glycerol 3-phosphate; Pyrophosphate; LPA(16:0/0:0); Cytidine triphosphate; Palmityl-CoA; Dihydroxyacetone phosphate; Cytidine monophosphate; NADPH; NADP; hexadec-2-enoyl-CoA; palmitoyl-CoA; hydron; water; phosphate; PA(16:0/16:1(9Z)); CL(10:0/10:0/24:1(9Z)/28:1(11Z)); 1-MLCL(0:0/16:0/16:0/16:0); 2-MLCL(16:0/16:0/16:0/0:0); CDP-DG(10:0/10:0); CDP-DG(24:1(9Z)/28:1(11Z)); PA(10:0/10:0); Glycerone phosphate; PG(10:0/10:0); PGP(10:0/10:0)

Reactions of these enzymes among the pathway's metabolites
1. PA(10:0/10:0) + Hydrogen Ion + Cytidine triphosphate => Pyrophosphate + CDP-DG(10:0/10:0); enzyme: Phosphatidate cytidylyltransferase (CDS1), Phosphatidate cytidylyltransferase, mitochondrial (TAM41)
2. CDP-DG(10:0/10:0) + Glycerol 3-phosphate => PGP(10:0/10:0) + hydron + Cytidine monophosphate; enzyme: CDP-diacylglycerol--glycerol-3-phosphate 3-phosphatidyltransferase (PGS1)
3. PGP(10:0/10:0) + water => phosphate + PG(10:0/10:0); enzyme: Phosphatidylglycerophosphatase GEP4, mitochondrial (GEP4)
4. PG(10:0/10:0) + CDP-DG(24:1(9Z)/28:1(11Z)) => Cytidine monophosphate + Hydrogen Ion + CL(10:0/10:0/24:1(9Z)/28:1(11Z)); enzyme: Cardiolipin synthase (CRD1)
5. CL(10:0/10:0/24:1(9Z)/28:1(11Z)) => 1-MLCL(0:0/16:0/16:0/16:0); enzyme: Cld1p (N1P9W4)
6. 2-MLCL(16:0/16:0/16:0/0:0) => CL(10:0/10:0/24:1(9Z)/28:1(11Z)); enzyme: Taz1p (N1NWI7)